iCN718 strain model 470.774: Arginine and proline metabolism
Organism: Acinetobacter baumannii strain 470.774
18 reactions and 13 genes.

- L-Arginine + Succinyl-CoA => CoA + H+ + N2-Succinyl-L-arginine in the cytosol. Arginine succinyltransferase (EC 2.3.1.109), encoded by ABAYE0353.
- 2 H2O + 2 H+ + N2-Succinyl-L-arginine => CO2 + 2 Ammonium + N2-Succinyl-L-ornithine in the cytosol. Succinylarginine dihydrolase (EC 3.5.3.23), encoded by ABAYE0355.
- 2-Oxoglutarate + N2-Succinyl-L-ornithine => L-Glutamate + N2-Succinyl-L-glutamate 5-semialdehyde in the cytosol. Succinylornithine transaminase (EC 2.6.1.81), encoded by ABAYE0352.
- L-Glutamate + H+ + NADH => L-Glutamate 5-semialdehyde + NAD+ + Phosphate in the cytosol. P5CCD, encoded by putA [ABAYE2108].
- H2O + NAD+ + N2-Succinyl-L-glutamate 5-semialdehyde => 2 H+ + NADH + N2-Succinyl-L-glutamate in the cytosol. Succinylglutamic semialdehyde dehydrogenase (EC 1.2.1.71), encoded by ABAYE0354.
- H2O + N2-Succinyl-L-glutamate => L-Glutamate + Succinate in the cytosol. Succinylglutamate desuccinylase (EC 3.5.1.96), encoded by ABAYE0356.
- L-Arginine + ATP C10H12N5O13P3 + TRNA(Arg) <=> AMP C10H12N5O7P + L-Arginyl-tRNA(Arg) + Diphosphate in the cytosol. Arginyl-tRNA synthetase (EC 6.1.1.19), encoded by ABAYE3732.
- FAD + L-Proline => 1-Pyrroline-5-carboxylate + FADH2 + H+ in the cytosol. Proline dehydrogenase (EC 1.5.-.-, 1.5.99.8), encoded by putA [ABAYE2108].
- 1-Pyrroline-5-carboxylate + 2 H2O + NAD+ => L-Glutamate + H+ + NADH in the cytosol. 1-pyrroline-5-carboxylate dehydrogenase (EC 1.2.1.88, 1.5.1.12), encoded by putA [ABAYE2108].
- ATP C10H12N5O13P3 + L-Proline + TRNA(Pro) => AMP C10H12N5O7P + Diphosphate + L-Prolyl-tRNA(Pro) in the cytosol. Prolyl-tRNA synthetase (EC 6.1.1.15), encoded by ABAYE0663.
- L 1 Pyrroline 3 hydroxy 5 carboxylate C5H6NO3 + 2 H2O + NAD+ => L erythro 4 Hydroxyglutamate C5H8NO5 + H+ + NADH in the cytosol. L-1-pyrroline-3-hydroxy-5-carboxylate dehydrogenase (EC 1.2.1.88, 1.5.1, 1.5.1.12), encoded by putA [ABAYE2108].
- 2-Oxoglutarate + L erythro 4 Hydroxyglutamate C5H8NO5 => 4 Hydroxy 2 oxoglutarate C5H4O6 + L-Glutamate in the cytosol. L erythro 4 Hydroxyglutamate2 oxoglutarate aminotransferase (EC 2.6.1.23), encoded by ABAYE0951.
- L erythro 4 Hydroxyglutamate C5H8NO5 + NAD+ <=> L 4 Hydroxyglutamate semialdehyde + NADH in the cytosol. P5CDEG, encoded by putA [ABAYE2108].
- L 1 Pyrroline 3 hydroxy 5 carboxylate C5H6NO3 + NADH => Trans 4 Hydroxy L proline + NAD+ in the cytosol. PY5CCR, encoded by ABAYE2533 or ABAYE3151.
- L 1 Pyrroline 3 hydroxy 5 carboxylate C5H6NO3 + NADPH => Trans 4 Hydroxy L proline + NADP+ in the cytosol. PY5CCR2, encoded by ABAYE2533 or ABAYE3151.
- L 1 Pyrroline 3 hydroxy 5 carboxylate C5H6NO3 + 2 H2O + NADP+ => L erythro 4 Hydroxyglutamate C5H8NO5 + H+ + NADPH in the cytosol. PY5CDHE, encoded by putA [ABAYE2108].
- Creatinine + H2O <=> Sarcosine + Urea CH4N2O in the cytosol. CADH, encoded by p3ABAYE0029.
- L-Proline <=> D-Proline in the cytosol. PROR, encoded by ABAYE2385.

Genes: ABAYE0353, ABAYE3732, putA, ABAYE0663, ABAYE0951, ABAYE0354, ABAYE0352, ABAYE0356, ABAYE0355, ABAYE2533, ABAYE3151, p3ABAYE0029, ABAYE2385